# Biosynthesis of cofactors - Mycoplasmoides gallisepticum NC95_13295-2-2P
KEGG pathway mgs01240
Organism: Mycoplasmoides gallisepticum NC95_13295-2-2P (Prokaryotes > Bacteria > Mycoplasmatota > Mycoplasmoides)
The steps and any description are KEGG's general ones. This genome's genes are matched to them by orthology.
Class: Pathway map

[Pyrimidine ribonucleotide biosynthesis, UMP => UDP/UTP,CDP/CTP (module M00052, partly present)]
Step 1: UMP <=> UDP. ATP + UMP <=> ADP + UDP (R00158, EC 2.7.4.22). Catalysed by uridylate kinase: pyrH (HFMG95NCA_0648).
Step 2: UDP <=> UTP. Reaction R00156. No gene is listed for this step.
Step 3: UTP => CTP. ATP + UTP + Ammonia <=> ADP + Orthophosphate + CTP (R00571, EC 6.3.4.2). Catalysed by CTP synthase: pyrG (HFMG95NCA_1493). Alternatively: ATP + UTP + L-Glutamine + H2O <=> ADP + Orthophosphate + CTP + L-Glutamate (R00573, EC 6.3.4.2). Catalysed by CTP synthase: pyrG.
Step 4: CTP <=> CDP. Reaction R00570. No gene is listed for this step.

[C1-unit interconversion, prokaryotes (module M00140, partly present)]
Step 1: Tetrahydrofolate => 5,10-Methylenetetrahydrofolate. 5,10-Methylenetetrahydrofolate + Glycine + H2O <=> Tetrahydrofolate + L-Serine (R00945, EC 2.1.2.1). Catalysed by glycine hydroxymethyltransferase: glyA (HFMG95NCA_2218).
Step 2: 5,10-Methylenetetrahydrofolate <=> 5,10-Methenyltetrahydrofolate. 5,10-Methylenetetrahydrofolate + NADP+ <=> 5,10-Methenyltetrahydrofolate + NADPH (R01220, EC 1.5.1.5). Catalysed by methylenetetrahydrofolate dehydrogenase (NADP+) / methenyltetrahydrofolate cyclohydrolase: folD (HFMG95NCA_5470).
Step 3: 5,10-Methenyltetrahydrofolate <=> 10-Formyltetrahydrofolate. 5,10-Methenyltetrahydrofolate + H2O <=> 10-Formyltetrahydrofolate + H+ (R01655, EC 3.5.4.9). Catalysed by methylenetetrahydrofolate dehydrogenase (NADP+) / methenyltetrahydrofolate cyclohydrolase: folD.
Step 4: 10-Formyltetrahydrofolate => Tetrahydrofolate. Reaction R00943. No gene is listed for this step.

[Further reactions]
  L-Glutamate => L-Glutamyl-tRNA(Glu). tRNA(Glu) + L-Glutamate + ATP <=> L-Glutamyl-tRNA(Glu) + Diphosphate + AMP (R05578, EC 6.1.1.17, 6.1.1.24). Catalysed by glutamyl-tRNA synthetase: gltX (HFMG95NCA_5463).
  5-Amino-6-(5'-phospho-D-ribitylamino)uracil => 5-Amino-6-(1-D-ribitylamino)uracil. 5-Amino-6-(5'-phospho-D-ribitylamino)uracil + H2O <=> 5-Amino-6-(1-D-ribitylamino)uracil + Orthophosphate (R07280, EC 3.1.3.104). Catalysed by 5-amino-6-(5-phospho-D-ribitylamino)uracil phosphatase: HFMG95NCA_4167.
  Adenylyl-[sulfur-carrier protein] => Thiocarboxy-[sulfur-carrier protein]. [Enzyme]-S-sulfanylcysteine + Adenylyl-[sulfur-carrier protein] + Reduced acceptor <=> AMP + Thiocarboxy-[sulfur-carrier protein] + [Enzyme]-cysteine + Acceptor (R07461, EC 2.8.1.4). Catalysed by tRNA uracil 4-sulfurtransferase: thiI (HFMG95NCA_3738).
  Nicotinate D-ribonucleotide => Deamino-NAD+. ATP + Nicotinate D-ribonucleotide <=> Diphosphate + Deamino-NAD+ (R03005, EC 2.7.7.18). Catalysed by nicotinate-nucleotide adenylyltransferase: nadD (HFMG95NCA_3101).
  D-Fructose 6-phosphate => D-Mannose 6-phosphate. D-Mannose 6-phosphate <=> D-Fructose 6-phosphate (R00772, EC 5.3.1.8). Catalysed by mannose-6-phosphate isomerase: manA (HFMG95NCA_5078).
  Dephospho-CoA => CoA. ATP + Dephospho-CoA <=> ADP + CoA (R00130, EC 2.7.1.24). Catalysed by dephospho-CoA kinase: coaE (HFMG95NCA_1988).
  3-Aminopropanal => beta-Alanine. 3-Aminopropanal + NAD+ + H2O <=> beta-Alanine + NADH + H+ (R00904, EC 1.2.1.3). Catalysed by aldehyde dehydrogenase (NAD+): HFMG95NCA_5284, HFMG95NCA_5446.
  AMP => ADP. ATP + AMP <=> 2 ADP (R00127, EC 2.7.4.3). Catalysed by adenylate kinase: adk (HFMG95NCA_0462).
  GTP => 7,8-Dihydroneopterin 3'-triphosphate. GTP + H2O <=> 7,8-Dihydroneopterin 3'-triphosphate + Formate (R00424, EC 3.5.4.16). Catalysed by GTP cyclohydrolase I: HFMG95NCA_2927.
  NAD+ => NADP+. ATP + NAD+ <=> ADP + NADP+ (R00104, EC 2.7.1.23). Catalysed by NAD+ kinase: ppnK (HFMG95NCA_4156).
  Enzyme N6-(dihydrolipoyl)lysine <=> Enzyme N6-(lipoyl)lysine. Enzyme N6-(dihydrolipoyl)lysine + NAD+ <=> Enzyme N6-(lipoyl)lysine + NADH + H+ (R07618, EC 1.8.1.4). Catalysed by dihydrolipoyl dehydrogenase: lpd (HFMG95NCA_3605).
  L-Methionine => S-Adenosyl-L-methionine. Orthophosphate + Diphosphate + S-Adenosyl-L-methionine <=> ATP + L-Methionine + H2O (R00177, EC 2.5.1.6). Catalysed by S-adenosylmethionine synthetase: metK (HFMG95NCA_3497).
  Octanoic acid => [Lipoyl-carrier protein E2]-N6-octanoyl-L-lysine. ATP + Octanoic acid + Lipoyl-carrier protein E2 <=> [Lipoyl-carrier protein E2]-N6-octanoyl-L-lysine + AMP + Diphosphate (R12429, EC 6.3.1.20). Catalysed by lipoate---protein ligase: lplA (HFMG95NCA_3596).
